ethylene biosynthesis I (plants) in an organism or community that the file does not name
Subsystem of Clostridium_sp_M62 (aitorres2/Analysis-of-Metabolic-Interactions-in-a-Synthetic-Consortium-Including-Butyrogenic-Gut-Microbes), a genome-scale metabolic model of an organism or community that the file does not name. It holds 3 reactions and 3 genes.

reaction | equation | compartment | EC | gene rule | PMID
ATP:L-methionine S-adenosyltransferase | H2O + ATP + L-Methionine -> PPi + Phosphate + H+ + S-Adenosyl-L-methionine | cytosol | 2.5.1.6, 2.4.2.13 | contig_35_173924_172746 | -
S-adenosyl-L-methionine methylthioadenosine-lyase (1-aminocyclopropane-1-carboxylate-forming) | S-Adenosyl-L-methionine <-> H+ + 5-Methylthioadenosine + 1-Aminocyclopropane-1-carboxylate | cytosol | 4.4.1.14 | contig_11_61739_62878 or contig_21_89343_88165 | -
ATP:L-selenomethione S-adenosyltransferase | H2O + ATP + Selenomethionine -> PPi + Phosphate + H+ + Se-Adenosylselenomethionine | cytosol | 2.5.1.6, 2.4.2.13 | contig_35_173924_172746 | -

Genes: contig_35_173924_172746, contig_11_61739_62878, contig_21_89343_88165